Phenazine biosynthesis - Clostridium kluyveri NBRC 12016
KEGG pathway ckr00405
Organism: Clostridium kluyveri NBRC 12016 (Prokaryotes > Bacteria > Clostridia > Clostridium)
Projected from a reference pathway through KEGG orthologs, so not all of it need apply to this organism.
Class: Metabolism > Biosynthesis of other secondary metabolites

[Reactions]
(2-Aminobenzoyl)acetyl-CoA => (2-Aminobenzoyl)acetate. (2-Aminobenzoyl)acetyl-CoA + H2O <=> (2-Aminobenzoyl)acetate + CoA (R11542, EC 3.1.2.32). Catalysed by 2-aminobenzoylacetyl-CoA thioesterase: CKR_0021.
Chorismate => Anthranilate. Chorismate + L-Glutamine <=> Anthranilate + Pyruvate + L-Glutamate (R00986, EC 4.1.3.27). Catalysed by anthranilate synthase component I: CKR_1170; anthranilate synthase component II: CKR_1171.
